SRR22360817_bin.7 (ParkinsonLab/Chicken_microbiome): L-arginine biosynthesis II (acetyl cycle)
Organism: an organism or community that the file does not name
3 reactions and 2 genes.

1. Acetyl-CoA:L-glutamate N-acetyltransferase (rxn00192_c0), EC 2.3.1.1
   Acetyl-CoA + L-Glutamate → H+ + CoA + N-Acetyl-L-glutamate  (cytosol)
   Genes: k141_93733_2372_1359

2. ATP:N-acetyl-L-glutamate 5-phosphotransferase (rxn01917_c0), EC 2.7.2.8
   ATP + N-Acetyl-L-glutamate ⇌ ADP + n-acetylglutamyl-phosphate  (cytosol)
   Genes: k141_93733_1296_451

3. N2-Acetyl-L-ornithine:L-glutamate N-acetyltransferase (rxn01636_c0), EC 2.3.1.35
   L-Glutamate + N-Acetylornithine → N-Acetyl-L-glutamate + Ornithine  (cytosol)
   Genes: k141_93733_2372_1359